Steroid metabolism in Klebsiella pneumoniae subsp pneumoniae KPNIH1
Subsystem of AGORA2 Klebsiella pneumoniae subsp pneumoniae KPNIH1, a genome-scale metabolic model of Klebsiella pneumoniae subsp pneumoniae KPNIH1, version 2.01. It holds 7 reactions and 11 genes.
Reactions are grouped by the subsystem they have in other AGORA2 strains.

1. Acetyl-CoA:cortisol O-acetyltransferase
   Acetyl-CoA + cortisol ⇌ CoA + Hydrocortisone acetate  (cytoplasm)
   Genes: WP_002922426.1

2. 5alpha-cholestan-3-one:NADP+ delta7-oxidoreductase
   5alpha-Cholestan-3-one + NADP+ ⇌ 4-Cholesten-3-one + H+ + NADPH  (cytoplasm)
   Genes: WP_004151234.1

3. 3alpha,7alpha,24-trihydroxy-5beta-cholestanoyl-CoA oxidoreductase (NAD)
   25(S)-trihydroxycoprostanoyl-CoA + NAD+ ⇌ 3a,7a-Dihydroxy-5b-24-oxocholestanoyl-CoA + H+ + NADH  (cytoplasm)
   Genes: KPNIH1_RS15460 or WP_071526697.1 or KPNIH1_RS01010 or KPNIH1_RS19120

4. cholesterol ester acylhydrolase
   H2O + cholesterol ester ⇌ R total 2 position + cholesterol + H+  (cytoplasm)
   Genes: WP_002914112.1

5. 11-Deoxycorticosterone ketol-isomerase
   11-deoxycorticosterone ⇌ 20-Hydroxy-3-oxopregn-4-en-21-al  (cytoplasm)
   Genes: WP_002915510.1 or KPNIH1_RS21775

6. 20Alpha-Hydroxycholesterol, Hydrogen-Donor:Oxygen Oxidoreductase (17-Alpha-Hydroxylating), EC 1.14.99.9
   20-hydroxycholesterol + H+ + NADPH + O2 → 17Alpha,20Alpha-Dihydroxycholesterol + H2O + NADP+  (cytoplasm)
   Genes: WP_000105636.1

7. Steryl-Sulfatase, EC 3.1.6.2
   3beta-hydroxyandrost-5-en-17-one 3-sulfate(1-) + H2O → 3beta-hydroxyandrost-5-en-17-one + H+ + sulfate  (cytoplasm)
   Genes: KPNIH1_RS19705

Genes: WP_002922426.1, WP_004151234.1, KPNIH1_RS15460, WP_071526697.1, KPNIH1_RS01010, KPNIH1_RS19120, WP_002914112.1, WP_002915510.1, KPNIH1_RS21775, WP_000105636.1, KPNIH1_RS19705